One subsystem of Bl_obeum_A2162 (cumbof/muODE), a genome-scale metabolic model of an organism or community that the file does not name: 3 reactions and 1 gene.

1. Urea:carbon-dioxide ligase (ADP-forming), EC 6.3.4.6
   ATP + H2CO3 + Urea => H+ + ADP + Phosphate + Allophanate  (cytosol)
   Genes: NZ_DS483517_1_380
   KEGG R00774; MetaNetX MNXR105149

2. carbamate hydro-lyase, EC 3.5.1.110, 4.2.1.104
   2 H+ + Carbamate <=> CO2 + NH3  (cytosol)
   KEGG R07316; MetaNetX MNXR96481

3. Urea carboxylase, EC 6.3.4.6
   CO2 + H2O + ATP + Urea => 2 H+ + ADP + Phosphate + Allophanate  (cytosol)
   Genes: NZ_DS483517_1_380
   MetaNetX MNXR124092

Subsystem: urea degradation I